One subsystem of lane121s003977_shovill (franciscozorrilla/soil_auxo), a genome-scale metabolic model of an organism or community that the file does not name: 20 reactions and 26 genes.
The model file names no subsystems; reactions are grouped by the subsystem or pathway that their identifiers have in BiGG, VMH, KEGG or MetaCyc, so a group may be only a fragment of its pathway.

- D-Erythrose 4-phosphate + H2O + Phosphoenolpyruvate -> 2-Dehydro-3-deoxy-D-arabino-heptonate 7-phosphate + Phosphate in the cytosol. 3-deoxy-D-arabino-heptulosonate 7-phosphate synthetase (EC 2.5.1.54), encoded by contig00005_126 or contig00028_16. Rhea 14717, 14718; KEGG R01826; MetaNetX MNXR97218.
- 2-Dehydro-3-deoxy-D-arabino-heptonate 7-phosphate -> 3-Dehydroquinate + Phosphate in the cytosol. 3-dehydroquinate synthase (EC 4.2.3.4), encoded by contig00008_77. Rhea 21968, 21969; KEGG R03083; MetaNetX MNXR97447.
- 3-Dehydroquinate -> 3-Dehydroshikimate + H2O in the cytosol. 3-dehydroquinate dehydratase, irreversible (EC 4.2.1.10), encoded by contig00037_55. Rhea 21096, 21097; KEGG R03084; MetaNetX MNXR97449.
- 3-Dehydroshikimate + H+ + NADPH <-> NADP+ + Shikimate in the cytosol. Shikimate dehydrogenase (EC 1.1.1.25, 1.1.1.282), encoded by contig00029_46. Rhea 17737, 17738; KEGG R02413; MetaNetX MNXR104378.
- ATP + Shikimate -> ADP + H+ + Shikimate 5-phosphate in the cytosol. Shikimate kinase (EC 2.7.1.71), encoded by contig00037_54. Rhea 13121, 13122; KEGG R02412; MetaNetX MNXR104379.
- Phosphoenolpyruvate + Shikimate 5-phosphate <-> 5-O-(1-Carboxyvinyl)-3-phosphoshikimate + Phosphate in the cytosol. 3-phosphoshikimate 1-carboxyvinyltransferase (EC 2.5.1.19), encoded by contig00027_26. Rhea 21256, 21257; KEGG R03460; MetaNetX MNXR103226.
- 5-O-(1-Carboxyvinyl)-3-phosphoshikimate -> Chorismate + Phosphate in the cytosol. Chorismate synthase (EC 4.2.3.5), encoded by contig00008_78. Rhea 21020, 21021; KEGG R01714; MetaNetX MNXR96709.
- Chorismate + L-Glutamine -> Anthranilate + L-Glutamate + H+ + Pyruvate in the cytosol. Anthranilate synthase (EC 4.1.3.27), encoded by contig00008_75 or contig00014_19 or contig00027_42 or (contig00008_75 and contig00014_19). Rhea 21732, 21733; KEGG R00986; MetaNetX MNXR95843.
- Anthranilate + 5-Phospho-alpha-D-ribose 1-diphosphate -> Diphosphate + N-(5-Phospho-D-ribosyl)anthranilate in the cytosol. Anthranilate phosphoribosyltransferase (EC 2.4.2.18), encoded by contig00008_74 or contig00027_42. Rhea 11768, 11769; KEGG R01073; MetaNetX MNXR95842.
- N-(5-Phospho-D-ribosyl)anthranilate -> 1-(2-Carboxyphenylamino)-1-deoxy-D-ribulose 5-phosphate in the cytosol. Phosphoribosylanthranilate isomerase (irreversible) (EC 5.3.1.24), no gene assigned. Rhea 21540, 21541; KEGG R03509; MetaNetX MNXR103156.
- 1-(2-Carboxyphenylamino)-1-deoxy-D-ribulose 5-phosphate + H+ -> C'-(3-Indolyl)-glycerol 3-phosphate + CO2 + H2O in the cytosol. Indole-3-glycerol-phosphate synthase (EC 4.1.1.48), encoded by contig00008_73. Rhea 23476, 23477; KEGG R03508; MetaNetX MNXR100814.
- C'-(3-Indolyl)-glycerol 3-phosphate + L-Serine -> Glyceraldehyde 3-phosphate + H2O + L-Tryptophan in the cytosol. Tryptophan synthase (indoleglycerol phosphate) (EC 4.2.1.20), encoded by contig00008_71 or (contig00008_70 and contig00008_71). Rhea 10532, 10533; KEGG R02722; MetaNetX MNXR104343.
- C'-(3-Indolyl)-glycerol 3-phosphate -> Glyceraldehyde 3-phosphate + Indole in the cytosol. Tryptophan synthase (indoleglycerol phosphate) (EC 4.1.2.8, 4.2.1.20), encoded by contig00008_70. Rhea 14081, 14082; KEGG R02340; MetaNetX MNXR99889.
- Indole + L-Serine -> H2O + L-Tryptophan in the cytosol. Tryptophan synthase (indole) (EC 4.2.1.122, 4.2.1.20), encoded by contig00008_71. Rhea 26434, 26435; KEGG R00674; MetaNetX MNXR104946.
- 2-Oxoglutarate + L-Phenylalanine <-> L-Glutamate + Phenylpyruvate in the cytosol. Phenylalanine transaminase (EC 2.6.1.1, 2.6.1.5, 2.6.1.57, 2.6.1.9), encoded by contig00005_118 or contig00005_154 or contig00006_158 or contig00008_69 or contig00011_29 or contig00015_40 or contig00016_64. Rhea 25152, 25153; KEGG R00694; MetaNetX MNXR126234.
- 2-Oxoglutarate + L-Tyrosine <-> 3-(4-Hydroxyphenyl)pyruvate + L-Glutamate in the cytosol. Tyrosine transaminase (EC 2.6.1.1, 2.6.1.5, 2.6.1.57, 2.6.1.9), encoded by contig00005_154 or contig00006_158 or contig00008_69 or contig00015_40 or contig00016_64. Rhea 15093, 15094; KEGG R00734; MetaNetX MNXR105000.
- 3-(4-Hydroxyphenyl)pyruvate + L-Glutamate -> 2-Oxoglutarate + L-Tyrosine in the cytosol. Tyrosine transaminase  irreversible (EC 2.6.1.1, 2.6.1.5, 2.6.1.57, 2.6.1.9), encoded by contig00005_118 or contig00011_29. Rhea 15093, 15094; KEGG R00734; MetaNetX MNXR105000.
- Chorismate -> Prephenate in the cytosol. Chorismate mutase (EC 5.4.99.5), encoded by contig00002_241 or contig00005_126 or contig00008_76 or contig00028_16. Rhea 13897, 13898; KEGG R01715; MetaNetX MNXR96708.
- NAD+ + Prephenate -> 3-(4-Hydroxyphenyl)pyruvate + CO2 + NADH in the cytosol. Prephenate dehydrogenase (EC 1.3.1.12), encoded by contig00008_68. Rhea 13869, 13870; KEGG R01728; MetaNetX MNXR103121.
- H+ + Prephenate -> CO2 + H2O + Phenylpyruvate in the cytosol. Prephenate dehydratase (EC 4.2.1.51, 4.2.1.91), encoded by contig00002_244. Rhea 21648, 21649; KEGG R01373; MetaNetX MNXR126086.

Genes: contig00008_74, contig00027_42, contig00008_75, contig00014_19, contig00002_241, contig00005_126, contig00008_76, contig00028_16, contig00008_78, contig00008_77, contig00037_55, contig00008_73, contig00005_118, contig00005_154, contig00006_158, contig00008_69, contig00011_29, contig00015_40, contig00016_64, contig00008_68, contig00002_244, contig00027_26, contig00029_46, contig00037_54, contig00008_71, contig00008_70

Subsystem: Tyrosine, Tryptophan, and Phenylalanine Metabolism